# Cardiolipin Biosynthesis CL(8:0/14:0/i-16:0/18:2(9Z,11Z)) (SMP0674712)

Organism: Rattus norvegicus
Category: Metabolite Pathway / Metabolic
Propagated by homology from SMP0230418

## Summary
Cardiolipin (CL) is an important component of the inner mitochondrial membrane where it constitutes about 20% of the total lipid composition. It is essential for the optimal function of numerous enzymes that are involved in mitochondrial energy metabolism (Wikipedia). Cardiolipin biosynthesis occurs mainly in the mitochondria, but there also exists an alternative synthesis route for CDP-diacylglycerol that takes place in the endoplasmic reticulum. This second route may supplement this pathway. All membrane-localized enzymes are coloured dark green in the image. First, dihydroxyacetone phosphate (or glycerone phosphate) from glycolysis is used by the cytosolic enzyme glycerol-3-phosphate dehydrogenase [NAD(+)] to synthesize sn-glycerol 3-phosphate. Second, the mitochondrial outer membrane enzyme glycerol-3-phosphate acyltransferase esterifies an acyl-group to the sn-1 position of sn-glycerol 3-phosphate to form 1-acyl-sn-glycerol 3-phosphate (lysophosphatidic acid or LPA). Third, the enzyme 1-acyl-sn-glycerol-3-phosphate acyltransferase converts LPA into phosphatidic acid (PA or 1,2-diacyl-sn-glycerol 3-phosphate) by esterifying an acyl-group to the sn-2 position of the glycerol backbone. PA is then transferred to the inner mitochondrial membrane to continue cardiolipin synthesis. Fourth, magnesium-dependent phosphatidate cytidylyltransferase catalyzes the conversion of PA into CDP-diacylglycerol. Fifth, CDP-diacylglycerol--glycerol-3-phosphate 3-phosphatidyltransferase synthesizes phosphatidylglycerophosphate (PGP). Sixth, phosphatidylglycerophosphatase and protein-tyrosine phosphatase dephosphorylates PGP to form phosphatidylglycerol (PG). Last, cardiolipin synthase catalyzes the synthesis of cardiolipin by transferring a phosphatidyl group from a second CDP-diacylglycerol to PG. It requires a divalent metal cation cofactor.

## References
PMID 15057822, PMID 22673903, PMID 15489334, PMID 15632090